AGORA2 Enterococcus faecium VAN 222: Reactions with no subsystem
Organism: Enterococcus faecium VAN 222
6 reactions and 6 genes.

reaction | equation | compartment | EC | gene rule | PMID
ATP synthase (four protons for one ATP) | ADP [cytosol] + 4 H+ [extracellular space] + phosphate [cytosol] => ATP [cytosol] + H2O [cytosol] + 3 H+ [cytosol] | several | 3.6.3.14 | unknown gene and SKS_RS07625 and unknown gene and SKS_RS07620 and unknown gene and SKS_RS07635 and SKS_RS07630 and unknown gene and SKS_RS07615 | -
frdo | Reduced ferredoxin + NADP+ => Oxidized ferredoxin + H+ + NADPH | cytosol | 1.18.1.2 | - | -
NADH dehydrogenase (menaquinone-8 & 0 protons) | H+ + Menaquinone 8 + NADH => Menaquinol 8 + NAD+ | cytosol | 1.6.5.3 | SKS_RS15640 | -
NADH dehydrogenase (ubiquinone-8 ) | H+ + NADH + Ubiquinone-8 => NAD+ + Ubiquinol-8 | cytosol | 1.6.5.3 | SKS_RS15640 | -
NADH dehydrogenase (demethylmenaquinone-8 & 0 protons) | 2-Demethylmenaquinone 8 + H+ + NADH => 2-Demethylmenaquinol 8 + NAD+ | cytosol | 1.6.5.3 | SKS_RS15640 | -
bio1 | 0.0079397 10-Formyltetrahydrofolate + 0.0079397 2-Demethylmenaquinone 8 + 0.0079397 5-Methyltetrahydrofolate + 0.0079397 acyl carrier protein + 0.0018061 Peptidoglycan polymer (n subunits) + 0.0079397 Adenosylcobalamin + 0.0018061 Anteisoheptadecanoyllipoteichoic acid (n=24), linked, unsubstituted + 0.0018061 Anteisoheptadecanoyllipoteichoic acid (n=24), linked, N-acetyl-D-glucosamine + 0.0018061 Anteisoheptadecanoyllipoteichoic acid (n=24), linked, D-alanine substituted + 0.0018061 Anteisoheptadecanoyllipoteichoic acid (n=24), linked, glucose substituted + 0.26756 L-alanine + 0.0079397 S-Adenosyl-L-methionine + 0.1934 L-arginine + 0.14833 L-asparagine + 0.14833 L-aspartate + 41.2914 ATP + 0.0079397 calcium(2+) + 0.0079397 Chloride + 0.0085871 cardiolipin (tetraoctadecanoyl, n-C18:0) + 0.0085871 cardiolipin (14-methyl-hexadecanoyl, anteiso-C17) + 0.0085871 cardiolipin (15-methyl-hexadecanoyl, iso-C17) + 0.0079397 CoA + 0.0079397 Co2+ + 0.026124 CTP + 0.0079397 Cu2+ + 0.056954 L-cysteine + 0.01661 dATP + 0.010267 dCTP + 0.010267 dGTP + DNA replication + 0.01661 dTTP + 0.0079397 FAD + 0.0079397 Fe2+ + 0.0079397 Fe3+ + 0.261 L-glutamine + 0.261 L-glutamate + 0.40933 Glycine + 0.0018061 glycerol teichoic acid (n=45), linked, unsubstituted + 0.0018061 glycerol teichoic acid (n=45), linked, D-ala substituted + 0.0018061 glycerol teichoic acid (n=45), linked, glucose substituted + 0.0079397 Reduced glutathione + 0.042403 GTP + 41.257 H+ + 0.081948 L-histidine + 0.0018061 Isoheptadecanoyllipoteichoic acid (n=24), linked, unsubstituted + 0.0018061 Isoheptadecanoyllipoteichoic acid (n=24), linked, N-acetyl-D-glucosamine + 0.0018061 Isoheptadecanoyllipoteichoic acid (n=24), linked, D-alanine substituted + 0.0018061 Isoheptadecanoyllipoteichoic acid (n=24), linked, glucose substituted + 0.27043 L-isoleucine + 0.0079397 potassium + 0.34746 L-leucine + 0.3237 L-lysine + 0.1135 L-methionine + 0.0079397 magnesium + 0.0079397 Mn2+ + 0.0079397 Menaquinone 8 + 0.0079397 NAD+ + 0.0079397 NADP+ + 0.0085871 phosphatidylethanolamine (dioctadecanoyl, n-C18:0) + 0.0085871 Phosphatidylethanolamine (14-methyl-hexadecanoyl, anteiso-C17) + 0.0085871 Phosphatidylethanolamine (15-methyl-hexadecanoyl, iso-C17) + 0.0085871 Phosphatidylglycerol (dioctadecanoyl, n-C18:0) + 0.0085871 Phosphatidylglycerol (14-methyl-hexadecanoyl, anteiso-C17) + 0.0085871 Phosphatidylglycerol (15-methyl-hexadecanoyl, iso-C17) + 0.17619 L-phenylalanine + 0.0079397 Protoheme + 0.16103 L-proline + Protein biosynthesis + 0.0079397 Putrescine + 0.0079397 Pyridoxal 5-phosphate + 0.0079397 Ubiquinone-8 + 0.0079397 Riboflavin + RNA transcription + 0.21675 L-serine + 0.0079397 Siroheme + 0.0079397 sulfate + 0.0079397 Spermidine + 0.0018061 Stearoyllipoteichoic acid (n=24), linked, unsubstituted + 0.0018061 Stearoyllipoteichoic acid (n=24), linked, N-acetyl-D-glucosamine + 0.0018061 Stearoyllipoteichoic acid (n=24), linked, D-alanine substituted + 0.0018061 Stearoyllipoteichoic acid (n=24), linked, glucose substituted + 0.0018061 minor teichoic acid (acetylgalactosamine glucose phosphate, n=30) + 0.0079397 5,6,7,8-Tetrahydrofolate + 0.0079397 Thiamine diphosphate + 0.18684 L-threonine + 0.054496 L-tryptophan + 0.11104 L-tyrosine + 0.0018061 Undecaprenyl diphosphate + 0.028225 UTP + 0.30772 L-valine + 0.0079397 Zinc => 0.0072242 Peptidoglycan polymer (n-1 subunits) + 41.257 ADP + 0.0079397 apoprotein + Produced biomass + 0.0079397 Cobinamide + 0.0079397 5,6-Dimethylbenzimidazole + 45.354 H2O + 41.2491 phosphate + 0.1849 Diphosphate | cytosol | - | - | -